Transport, extracellular in Acinetobacter calcoaceticus PHEA-2 (part 2 of 2)
Subsystem of AGORA 1.03 Acinetobacter calcoaceticus PHEA-2, a genome-scale metabolic model of Acinetobacter calcoaceticus PHEA-2. It holds 198 reactions and 129 genes.

- ATP [cytosol] + H2O [cytosol] + hexanesulfonate [extracellular space] -> ADP [cytosol] + H+ [cytosol] + hexanesulfonate [cytosol] + phosphate [cytosol]. hexanesulfonate transport via ABC system, encoded by (g.3519.peg.388 or g.3519.peg.127) and (g.3519.peg.181 or g.3519.peg.180 or g.3519.peg.294 or g.3519.peg.280) and (g.3519.peg.2922 or g.3519.peg.225 or g.3519.peg.654 or g.3519.peg.2799 or g.3519.peg.652).
- ATP [cytosol] + H2O [cytosol] + Hg2+ [cytosol] -> ADP [cytosol] + H+ [cytosol] + Hg2+ [extracellular space] + phosphate [cytosol]. Mercury (Hg+2) ABC transporter, encoded by g.3519.peg.3145.
- H+ [cytosol] + histamium [cytosol] -> H+ [extracellular space] + histamium [extracellular space]. Histamine transport out via proton symport, no gene assigned.
- ATP [cytosol] + H2O [cytosol] + L-histidine [extracellular space] -> ADP [cytosol] + H+ [cytosol] + L-histidine [cytosol] + phosphate [cytosol]. L-histidine transport via ABC system (EC 3.6.3.21), encoded by g.3519.peg.224 or g.3519.peg.287 or g.3519.peg.516 or g.3519.peg.255.
- H+ [extracellular space] + L-histidine [extracellular space] <-> H+ [cytosol] + L-histidine [cytosol]. L-histidine reversible transport via proton symport, no gene assigned.
- 4-hydroxyphenylacetate [extracellular space] + H+ [extracellular space] <-> 4-hydroxyphenylacetate [cytosol] + H+ [cytosol]. hydroxyphenylacetate transport in via proton symporter, no gene assigned.
- Hypoxanthine [extracellular space] -> Hypoxanthine [cytosol]. Hypoxanthine transport irreversible, encoded by g.3519.peg.2110.
- H+ [extracellular space] + L-isoleucine [extracellular space] <-> H+ [cytosol] + L-isoleucine [cytosol]. L-isoleucine reversible transport via proton symport, encoded by g.3519.peg.722.
- H+ + Indolepyruvate <-> CO2 + indol-3-ylacetaldehyde in the cytosol. Indole-3-pyruvate decarboxylase (EC 4.1.1.43, 4.1.1.74), encoded by g.3519.peg.1488.
- Inosine [extracellular space] <-> Inosine [cytosol]. Transport of Inosine (Diffusion), no gene assigned.
- ATP [cytosol] + H2O [cytosol] + Isethionic acid [extracellular space] -> ADP [cytosol] + H+ [cytosol] + Isethionic acid [cytosol] + phosphate [cytosol]. isethionate transport via ABC system, encoded by (g.3519.peg.127 or g.3519.peg.388) and (g.3519.peg.294 or g.3519.peg.180 or g.3519.peg.181 or g.3519.peg.280) and (g.3519.peg.654 or g.3519.peg.2799 or g.3519.peg.652 or g.3519.peg.225 or g.3519.peg.2922).
- L-cysteate(1-) [extracellular space] + ATP [cytosol] + H2O [cytosol] -> L-cysteate(1-) [cytosol] + ADP [cytosol] + H+ [cytosol] + phosphate [cytosol]. L-cysteate transport via ABC system, encoded by (g.3519.peg.652 or g.3519.peg.2799 or g.3519.peg.654 or g.3519.peg.225 or g.3519.peg.2922) and (g.3519.peg.280 or g.3519.peg.181 or g.3519.peg.294 or g.3519.peg.180) and (g.3519.peg.127 or g.3519.peg.388).
- H+ [extracellular space] + L-leucine [extracellular space] <-> H+ [cytosol] + L-leucine [cytosol]. L-leucine reversible transport via proton symport, encoded by g.3519.peg.722.
- L-kynurenine [extracellular space] + H+ [extracellular space] <-> L-kynurenine [cytosol] + H+ [cytosol]. L-kynurenine transport in via proton symport reversible, no gene assigned.
- H+ [extracellular space] + (S)-lactate [extracellular space] <-> H+ [cytosol] + (S)-lactate [cytosol]. L-Lactate Reversible Transport via Proton Symport, encoded by g.3519.peg.2625.
- Malonate [extracellular space] + Sodium [extracellular space] <-> Malonate [cytosol] + Sodium [cytosol]. Transport of malonate [extraorganism-cytosol](secondary symport), encoded by g.3519.peg.3425 and g.3519.peg.3213.
- ATP [cytosol] + H2O [cytosol] + Maltohexaose [extracellular space] -> ADP [cytosol] + H+ [cytosol] + Maltohexaose [cytosol] + phosphate [cytosol]. maltohexaose transport via ABC system, encoded by g.3519.peg.1198.
- ATP [cytosol] + H2O [cytosol] + maltotriose [extracellular space] -> ADP [cytosol] + H+ [cytosol] + maltotriose [cytosol] + phosphate [cytosol]. Maltotriose transport via ABC system (EC 3.6.3), encoded by g.3519.peg.1198.
- ATP [cytosol] + H2O [cytosol] + Maltose [extracellular space] -> ADP [cytosol] + H+ [cytosol] + Maltose [cytosol] + phosphate [cytosol]. maltose transport via ABC system (EC 3.6.3.19), encoded by g.3519.peg.1198.
- Maltose [extracellular space] + Phosphoenolpyruvate [cytosol] -> Maltose 6-phosphate [cytosol] + pyruvate [cytosol]. maltose transport via PEP:Pyr PTS, encoded by g.3519.peg.1198 or (unknown gene and g.3519.peg.215 and unknown genes.
- 2 H+ [extracellular space] + (S)-malate(2-) [extracellular space] -> 2 H+ [cytosol] + (S)-malate(2-) [cytosol]. Malate transport via proton symport (2 H), encoded by g.3519.peg.481 or g.3519.peg.449.
- H+ [extracellular space] + (S)-malate(2-) [extracellular space] <-> H+ [cytosol] + (S)-malate(2-) [cytosol]. L-malate reversible transport via proton symport, encoded by g.3519.peg.1944.
- D-Mannose [extracellular space] + Phosphoenolpyruvate [cytosol] -> D-Mannose 6-phosphate [cytosol] + pyruvate [cytosol]. D-mannose transport via PEP:Pyr PTS, encoded by unknown gene and g.3519.peg.215 and unknown genes.
- ATP [cytosol] + H2O [cytosol] + L-methionyl-L-alanine [extracellular space] -> ADP [cytosol] + H+ [cytosol] + L-methionyl-L-alanine [cytosol] + phosphate [cytosol]. L-methionyl-L-alanine transport via ABC system, encoded by (g.3519.peg.2581 or g.3519.peg.3038) or (g.3519.peg.3247 or g.3519.peg.3258) or (g.3519.peg.410 or g.3519.peg.143).
- ATP [cytosol] + H2O [cytosol] + D-Methionine [extracellular space] -> ADP [cytosol] + H+ [cytosol] + D-Methionine [cytosol] + phosphate [cytosol]. D-methionine transport via ABC system, encoded by (g.3519.peg.369 or g.3519.peg.3063) and unknown gene and (g.3519.peg.3472 or g.3519.peg.1487 or g.3519.peg.883 or g.3519.peg.3392).
- ATP [cytosol] + H2O [cytosol] + L-Methionine Sulfoxide [extracellular space] -> ADP [cytosol] + H+ [cytosol] + L-Methionine Sulfoxide [cytosol] + phosphate [cytosol]. L-methionine S-oxide transport via ABC system, encoded by (g.3519.peg.3472 or g.3519.peg.3392 or g.3519.peg.883 or g.3519.peg.1487) and unknown gene and (g.3519.peg.3063 or g.3519.peg.369).
- L-Methionine Sulfoxide + Reduced thioredoxin <-> H2O + L-methionine + Oxidized thioredoxin in the cytosol. L-methionine-S-oxide reductase, reversible, encoded by g.3519.peg.2013.
- H+ [extracellular space] + L-methionine [extracellular space] <-> H+ [cytosol] + L-methionine [cytosol]. L-methionine reversible transport via proton symport, no gene assigned.
- ATP [cytosol] + H2O [cytosol] + L-methionine-R-sulfoxide [extracellular space] -> ADP [cytosol] + H+ [cytosol] + L-methionine-R-sulfoxide [cytosol] + phosphate [cytosol]. L-methionine R-oxide transport via ABC system, encoded by (g.3519.peg.369 or g.3519.peg.3063) and unknown gene and (g.3519.peg.1487 or g.3519.peg.883 or g.3519.peg.3392 or g.3519.peg.3472).
- ATP [cytosol] + H2O [cytosol] + L-methionine [extracellular space] -> ADP [cytosol] + H+ [cytosol] + L-methionine [cytosol] + phosphate [cytosol]. L-methionine transport via ABC system, encoded by (g.3519.peg.883 or g.3519.peg.3392 or g.3519.peg.1487 or g.3519.peg.3472) and unknown gene and (g.3519.peg.3063 or g.3519.peg.369).
- Menaquinone 8 [cytosol] <-> Menaquinone 8 [extracellular space]. Menaquinone Secretion/ Uptake (Menaquinone 8), no gene assigned.
- D-Mannitol [extracellular space] + Phosphoenolpyruvate [cytosol] -> D-Mannitol 1-phosphate [cytosol] + pyruvate [cytosol]. mannitol transport via PEP:Pyr PTS, encoded by g.3519.peg.215 and unknown genes.
- H+ [extracellular space] + Mn2+ [extracellular space] -> H+ [cytosol] + Mn2+ [cytosol]. manganese transport in via proton symport, encoded by unknown gene.
- ATP [cytosol] + H2O [cytosol] + 3-(n-Morpholino)Propanesulfonic Acid [extracellular space] -> ADP [cytosol] + H+ [cytosol] + 3-(n-Morpholino)Propanesulfonic Acid [cytosol] + phosphate [cytosol]. MOPS transport via ABC system, encoded by (g.3519.peg.388 or g.3519.peg.127) and (g.3519.peg.294 or g.3519.peg.180 or g.3519.peg.181 or g.3519.peg.280) and (g.3519.peg.225 or g.3519.peg.2922 or g.3519.peg.652 or g.3519.peg.654 or g.3519.peg.2799).
- ATP [cytosol] + H2O [cytosol] + methanesulfonate [extracellular space] -> ADP [cytosol] + H+ [cytosol] + methanesulfonate [cytosol] + phosphate [cytosol]. methanesulfonate transport via ABC system (periplasm), encoded by (g.3519.peg.181 or g.3519.peg.294 or g.3519.peg.180 or g.3519.peg.280) and (g.3519.peg.388 or g.3519.peg.127) and (g.3519.peg.2922 or g.3519.peg.225 or g.3519.peg.654 or g.3519.peg.2799 or g.3519.peg.652).
- H+ [cytosol] + Nicotinate [cytosol] <-> H+ [extracellular space] + Nicotinate [extracellular space]. Nicotinic acid transport by proton symport reversible, no gene assigned.
- ATP [cytosol] + H2O [cytosol] + Nicotinamide [extracellular space] -> ADP [cytosol] + H+ [cytosol] + Nicotinamide [cytosol] + phosphate [cytosol]. Nicotinamide transport via ABC system, no gene assigned.
- Ammonium [extracellular space] <-> Ammonium [cytosol]. Transport of Ammonium ion, encoded by g.3519.peg.1707 or g.3519.peg.2376.
- H+ [extracellular space] + Nitrite [extracellular space] <-> H+ [cytosol] + Nitrite [cytosol]. nitrite transport in via proton symport, reversible, encoded by g.3519.peg.1814 or g.3519.peg.442 or g.3519.peg.558 or g.3519.peg.841 or g.3519.peg.857.
- ATP [cytosol] + H2O [cytosol] + Nitrate [extracellular space] -> ADP [cytosol] + H+ [cytosol] + Nitrate [cytosol] + phosphate [cytosol]. nitrate transport via ABC system, encoded by g.3519.peg.27.
- H+ [extracellular space] + Nitrate [extracellular space] -> H+ [cytosol] + Nitrate [cytosol]. nitrate transport in via proton symport, encoded by g.3519.peg.1814 or g.3519.peg.442 or g.3519.peg.558 or g.3519.peg.857 or g.3519.peg.841.
- O2 [extracellular space] <-> O2 [cytosol]. O2 Transport (Diffusion), encoded by unknown gene.
- H+ [extracellular space] + octadecanoate (n-C18:0) [extracellular space] -> H+ [cytosol] + octadecanoate (n-C18:0) [cytosol]. Octadecanoate transport via proton symport, encoded by g.3519.peg.2434.
- octadecenoate (n-C18:1) [extracellular space] <-> octadecenoate (n-C18:1) [cytosol]. Fatty Acid Transport via Diffusion, no gene assigned.
- H+ [extracellular space] + phenylacetate [extracellular space] <-> H+ [cytosol] + phenylacetate [cytosol]. phenylacetate transport in via proton symporter, no gene assigned.
- ATP [cytosol] + H2O [cytosol] + Lead [cytosol] -> ADP [cytosol] + H+ [cytosol] + Lead [extracellular space] + phosphate [cytosol]. Lead (Pb+2) ABC transporter, encoded by g.3519.peg.3145.
- H+ [extracellular space] + L-phenylalanine [extracellular space] <-> H+ [cytosol] + L-phenylalanine [cytosol]. L-phenylalanine reversible transport via proton symport, encoded by (g.3519.peg.1175 or g.3519.peg.1829 or g.3519.peg.2564 or g.3519.peg.1612 or g.3519.peg.747 or g.3519.peg.2049 or g.3519.peg.1695) and g.3519.peg.643.
- H+ [extracellular space] + keto-phenylpyruvate [extracellular space] <-> H+ [cytosol] + keto-phenylpyruvate [cytosol]. Phenylpyruvate transport in via proton symport reversible, no gene assigned.
- ATP [cytosol] + H2O [cytosol] + phosphate [extracellular space] -> ADP [cytosol] + H+ [cytosol] + 2 phosphate [cytosol]. phosphate transport via ABC system (EC 3.6.3.27), encoded by g.3519.peg.1594 and g.3519.peg.1894 and g.3519.peg.1853 and g.3519.peg.1703.
- H+ [extracellular space] + phosphate [extracellular space] <-> H+ [cytosol] + phosphate [cytosol]. Transport of Orthophosphate, encoded by g.3519.peg.1427.
- 3 Sodium [extracellular space] + phosphate [extracellular space] -> 3 Sodium [cytosol] + phosphate [cytosol]. PIt7ir, encoded by g.3519.peg.2549.
- H+ [cytosol] + Diphosphate [cytosol] -> H+ [extracellular space] + Diphosphate [extracellular space]. Diphosphate export via proton symport, encoded by g.3519.peg.1427.
- L-proline [extracellular space] <-> L-proline [cytosol]. Transport of Proline via Pat4, encoded by g.3519.peg.1504 or g.3519.peg.1250.
- H+ [extracellular space] + L-proline [extracellular space] -> H+ [cytosol] + L-proline [cytosol]. L proline transport in via proton symport, encoded by g.3519.peg.1250 or g.3519.peg.1504.
- Sodium [extracellular space] + L-proline [extracellular space] -> Sodium [cytosol] + L-proline [cytosol]. Na+/Proline-L Symporter, encoded by g.3519.peg.3039.
- H+ [extracellular space] + Putrescine [extracellular space] <-> H+ [cytosol] + Putrescine [cytosol]. putrescine transport in via proton symport, no gene assigned.
- ATP [cytosol] + H2O [cytosol] + Pyridoxamine [extracellular space] -> ADP [cytosol] + H+ [cytosol] + phosphate [cytosol] + Pyridoxamine [cytosol]. Pyridoxamine transport via ECF transporter, no gene assigned.
- ATP [cytosol] + H2O [cytosol] + Pyridoxine [extracellular space] -> ADP [cytosol] + H+ [cytosol] + phosphate [cytosol] + Pyridoxine [cytosol]. Pyridoxine transport via ECF transporter, no gene assigned.
- ATP [cytosol] + H2O [cytosol] + Pyridoxal [extracellular space] -> ADP [cytosol] + H+ [cytosol] + phosphate [cytosol] + Pyridoxal [cytosol]. Pyridoxal transport via ECF transporter, no gene assigned.
- ATP [cytosol] + H2O [cytosol] + Ubiquinone-8 [extracellular space] -> ADP [cytosol] + H+ [cytosol] + phosphate [cytosol] + Ubiquinone-8 [cytosol]. Ubiquinone-8 uptake via ABC transporter, no gene assigned.
- Phosphoenolpyruvate [cytosol] + Salicin [extracellular space] -> pyruvate [cytosol] + Salicin 6-phosphate [cytosol]. salicin transport via PEP:Pyr PTS, encoded by g.3519.peg.215 and unknown genes.
- Phosphoenolpyruvate [cytosol] + D-glucitol [extracellular space] -> pyruvate [cytosol] + D-Sorbitol 6-phosphate [cytosol]. D sorbitol transport via PEPPyr PTS, encoded by unknown gene and g.3519.peg.215 and unknown genes.
- H+ [extracellular space] + L-serine [extracellular space] <-> H+ [cytosol] + L-serine [cytosol]. L-serine reversible transport via proton symport, encoded by g.3519.peg.1231 or g.3519.peg.2773 or g.3519.peg.2335 or g.3519.peg.2892.
- ATP [cytosol] + H2O [cytosol] + Siroheme [extracellular space] -> ADP [cytosol] + H+ [cytosol] + phosphate [cytosol] + Siroheme [cytosol]. Siroheme transport via ABC system, no gene assigned.
- H+ [extracellular space] + sulfate [extracellular space] <-> H+ [cytosol] + sulfate [cytosol]. sulfate transport in via proton symport, encoded by g.3519.peg.837.
- H+ [cytosol] + serotonin(1+) [cytosol] -> H+ [extracellular space] + serotonin(1+) [extracellular space]. Dopamine transport out via proton symport, no gene assigned.
- Phosphoenolpyruvate [cytosol] + Sucrose [extracellular space] -> pyruvate [cytosol] + Sucrose 6-phosphate [cytosol]. sucrose transport via PEP:Pyr PTS, encoded by unknown gene and g.3519.peg.215 and unknown genes.
- ATP [cytosol] + H2O [cytosol] + sulfoacetate [extracellular space] -> ADP [cytosol] + H+ [cytosol] + phosphate [cytosol] + sulfoacetate [cytosol]. sulfoacetate transport via ABC system, encoded by (g.3519.peg.181 or g.3519.peg.180 or g.3519.peg.294 or g.3519.peg.280) and (g.3519.peg.127 or g.3519.peg.388) and (g.3519.peg.225 or g.3519.peg.2922 or g.3519.peg.652 or g.3519.peg.654 or g.3519.peg.2799).
- ATP [cytosol] + H2O [cytosol] + sulfate [extracellular space] -> ADP [cytosol] + H+ [cytosol] + phosphate [cytosol] + sulfate [cytosol]. sulfate transport via ABC system (EC 3.6.3.25), encoded by g.3519.peg.1540 and g.3519.peg.1850 and g.3519.peg.1215 and g.3519.peg.1654.
- ATP [cytosol] + H2O [cytosol] + Taurine [extracellular space] -> ADP [cytosol] + H+ [cytosol] + phosphate [cytosol] + Taurine [cytosol]. taurine transport via ABC system (EC 3.6.3.36), encoded by ((g.3519.peg.127 or g.3519.peg.388) and (g.3519.peg.181 or g.3519.peg.294 or g.3519.peg.180 or g.3519.peg.280) and (g.3519.peg.2799 or g.3519.peg.654 or g.3519.peg.652 or g.3519.peg.2922 or g.3519.peg.225)) or g.3519.peg.27 or g.3519.peg.3107 or g.3519.peg.3322 or g.3519.peg.3004.
- H+ [extracellular space] + Thymidine [extracellular space] <-> H+ [cytosol] + Thymidine [cytosol]. Thymidine Transport in via Proton Symport Reversible, no gene assigned.
- H+ [cytosol] + Thiamin [extracellular space] <-> H+ [extracellular space] + Thiamin [cytosol]. Thiamine Transport in via Proton Antiport, encoded by g.3519.peg.3105 or g.3519.peg.3094.
- H+ [extracellular space] + L-threonine [extracellular space] <-> H+ [cytosol] + L-threonine [cytosol]. L-threonine reversible transport via proton symport, no gene assigned.
- Phosphoenolpyruvate [cytosol] + Trehalose [extracellular space] -> pyruvate [cytosol] + alpha,alpha-Trehalose 6-phosphate [cytosol]. trehalose transport via PEP:Pyr PTS (EC 2.7.1.69), encoded by unknown genes and g.3519.peg.215 and unknown gene.
- H+ [extracellular space] + L-tryptophan [extracellular space] <-> H+ [cytosol] + L-tryptophan [cytosol]. L-tryptophan reversible transport via proton symport, encoded by g.3519.peg.1175 or g.3519.peg.1829 or g.3519.peg.2564 or g.3519.peg.1695 or g.3519.peg.747 or g.3519.peg.1612 or g.3519.peg.2049.
- H+ [cytosol] + tryptaminium [cytosol] -> H+ [extracellular space] + tryptaminium [extracellular space]. Tryptamine transport out via proton symport, no gene assigned.
- ATP [cytosol] + H2O [cytosol] + thiosulfate(2-) [extracellular space] -> ADP [cytosol] + H+ [cytosol] + phosphate [cytosol] + thiosulfate(2-) [cytosol]. thiosulfate transport via ABC system (EC 3.6.3.25), encoded by g.3519.peg.1215 or g.3519.peg.1654.
- H+ [extracellular space] + tetradecanoate (n-C14:0) [extracellular space] -> H+ [cytosol] + tetradecanoate (n-C14:0) [cytosol]. Tetradecanoate transport via proton symport, encoded by g.3519.peg.2434.
- H+ [extracellular space] + tyraminium [extracellular space] <-> H+ [cytosol] + tyraminium [cytosol]. Tyramine transport in via proton symport reversible, no gene assigned.
- H+ [extracellular space] + L-tyrosine [extracellular space] <-> H+ [cytosol] + L-tyrosine [cytosol]. L-tyrosine reversible transport via proton symport, encoded by g.3519.peg.2564 or g.3519.peg.1612 or g.3519.peg.747 or g.3519.peg.2049 or g.3519.peg.1695 or g.3519.peg.1175 or g.3519.peg.1829.
- H+ [extracellular space] + uracil [extracellular space] -> H+ [cytosol] + uracil [cytosol]. uracil transport in via proton symport, encoded by g.3519.peg.3105 or g.3519.peg.3094.
- H+ [extracellular space] + Uridine [extracellular space] <-> H+ [cytosol] + Uridine [cytosol]. Uridine Transport in via Proton Symport Reversible, no gene assigned.
- H+ [extracellular space] + L-valine [extracellular space] <-> H+ [cytosol] + L-valine [cytosol]. L-valine reversible transport via proton symport, encoded by g.3519.peg.722.
- H+ [extracellular space] + Xanthine [extracellular space] -> H+ [cytosol] + Xanthine [cytosol]. xanthine transport in via proton symport, encoded by g.3519.peg.1723 or g.3519.peg.2395.
- Chloride [extracellular space] <-> Chloride [cytosol]. Major Facilitator(MFS) TCDB:2.A.1.14.6, encoded by g.3519.peg.3081 or g.3519.peg.3019.
- L-aspartate(1-) [extracellular space] + ATP [cytosol] + H2O [cytosol] -> ADP [cytosol] + L-aspartate(1-) [cytosol] + H+ [cytosol] + phosphate [cytosol]. L-aspartate transport via ABC system (EC 3.6.3.21), encoded by g.3519.peg.3007 and g.3519.peg.3278 and g.3519.peg.3514 and g.3519.peg.3128.
- L-aspartate(1-) [extracellular space] + 2 H+ [extracellular space] <-> L-aspartate(1-) [cytosol] + 2 H+ [cytosol]. Aspartate transport via proton symport (2 H), encoded by g.3519.peg.449 or g.3519.peg.481.
- L-aspartate(1-) [cytosol] -> L-aspartate(1-) [extracellular space]. Diffusion of Aspartate into Blood, no gene assigned.
- ATP [cytosol] + Cu2+ [extracellular space] + H2O [cytosol] -> ADP [cytosol] + Cu2+ [cytosol] + H+ [cytosol] + phosphate [cytosol]. Copper transport via ABC system (EC 3.6.3.4), encoded by g.3519.peg.3145.
- ATP [cytosol] + Cu2+ [cytosol] + H2O [cytosol] -> ADP [cytosol] + Cu2+ [extracellular space] + H+ [cytosol] + phosphate [cytosol]. Copper export via ATPase (EC 3.6.3, 3.6.3.4), encoded by g.3519.peg.3145.
- Fumarate [cytosol] <-> Fumarate [extracellular space]. Fumarate transport via diffusion, encoded by g.3519.peg.1944.
- Fumarate [extracellular space] + 2 H+ [extracellular space] -> Fumarate [cytosol] + 2 H+ [cytosol]. Fumarate transport via proton symport (2 H), encoded by g.3519.peg.449 or g.3519.peg.481.
- H+ [extracellular space] + L-lysinium(1+) [extracellular space] <-> H+ [cytosol] + L-lysinium(1+) [cytosol]. L-lysine reversible transport via proton symport, encoded by g.3519.peg.1135.
- H+ [extracellular space] + L-lysinium(1+) [cytosol] -> H+ [cytosol] + L-lysinium(1+) [extracellular space]. L-lysine transport out via proton antiport (cytoplasm to extracellular), encoded by g.3519.peg.3568 or g.3519.peg.2552 or g.3519.peg.1466.
- ATP [cytosol] + H2O [cytosol] + magnesium [extracellular space] -> ADP [cytosol] + H+ [cytosol] + magnesium [cytosol] + phosphate [cytosol]. magnesium transport via ABC system (EC 3.6.3.2), encoded by unknown gene.
- magnesium [cytosol] <-> magnesium [extracellular space]. magnesium transport in/out via permease (no H+), encoded by g.3519.peg.2962 or g.3519.peg.1293.
- propionate [cytosol] -> propionate [extracellular space]. propionate transporter, irreversible, no gene assigned.
- H+ [extracellular space] + propionate [extracellular space] -> H+ [cytosol] + propionate [cytosol]. propionate transport in via proton symport irreversible, no gene assigned.
- H+ [cytosol] + propionate [cytosol] <-> H+ [extracellular space] + propionate [extracellular space]. Propionate transport via proton symport reversible, no gene assigned.
- Succinate [cytosol] <-> Succinate [extracellular space]. Succinate transport via diffusion, no gene assigned.
- 2 H+ [extracellular space] + Succinate [extracellular space] -> 2 H+ [cytosol] + Succinate [cytosol]. succinate transport via proton symport (2 H), encoded by g.3519.peg.481 or g.3519.peg.449.